Organism: Mus musculus
Category: Metabolite Pathway / Metabolic

Description:
A triglyceride (TG, triacylglycerol, TAG, or triacylglyceride) is an ester derived from glycerol and three fatty acids. Triglycerides are the main constituents of body fat in humans and other animals, as well as vegetable fat. They are also present in the blood to enable the bidirectional transference of adipose fat and blood glucose from the liver, and are a major component of human skin oils (Wikipedia). De novo biosynthesis of triglycerides is also known as the phosphatidic acid pathway, and it is mainly associated with the liver and adipose tissue. All membrane-localized enzymes are coloured dark green in the image. First, dihydroxyacetone phosphate (or glycerone phosphate) from glycolysis is used by the cytosolic enzyme glycerol-3-phosphate dehydrogenase [NAD(+)] to synthesize sn-glycerol 3-phosphate. Second, the mitochondrial outer membrane enzyme glycerol-3-phosphate acyltransferase esterifies an acyl-group to the sn-1 position of sn-glycerol 3-phosphate to form 1-acyl-sn-glycerol 3-phosphate (lysophosphatidic acid or LPA). The next three steps are localized to the endoplasmic reticulum membrane. The enzyme 1-acyl-sn-glycerol-3-phosphate acyltransferase converts LPA into phosphatidic acid (1,2-diacyl-sn-glycerol 3-phosphate) by esterifying an acyl-group to the sn-2 position of the glycerol backbone. Next, magnesium-dependent phosphatidate phosphatase catalyzes the conversion of phosphatidic acid into diacylglycerol. Last, the enzyme diacylglycerol O-acyltransferase synthesizes triacylglycerol from diacylglycerol and a fatty acyl-CoA.

Reactions:
1. NADH + Dihydroxyacetone phosphate + Hydrogen Ion => NAD + Glycerol 3-phosphate; enzyme: Glycerol-3-phosphate dehydrogenase [NAD(+)], cytoplasmic (Gpd1)
2. Glycerol 3-phosphate + Stearidonoyl-CoA => Coenzyme A + LPA(18:4(6Z,9Z,12Z,15Z)/0:0); enzyme: Glycerol-3-phosphate acyltransferase 1, mitochondrial (Gpam)
3. Transport: LPA(18:4(6Z,9Z,12Z,15Z)/0:0) [Mitochondrial Outer Membrane] => LPA(18:4(6Z,9Z,12Z,15Z)/0:0) [Endoplasmic Reticulum Membrane]
4. Eicosapentaenoyl-CoA + LPA(18:4(6Z,9Z,12Z,15Z)/0:0) => Coenzyme A + PA(18:4(6Z,9Z,12Z,15Z)/20:5(5Z,8Z,11Z,14Z,17Z)); enzyme: 1-acyl-sn-glycerol-3-phosphate acyltransferase beta (Agpat2)
5. PA(18:4(6Z,9Z,12Z,15Z)/20:5(5Z,8Z,11Z,14Z,17Z)) + Water => DG(18:4(6Z,9Z,12Z,15Z)/20:5(5Z,8Z,11Z,14Z,17Z)/0:0) + Phosphate; enzyme: Phosphatidate phosphatase LPIN1 (Lpin1)
6. Osbondoyl-CoA + DG(18:4(6Z,9Z,12Z,15Z)/20:5(5Z,8Z,11Z,14Z,17Z)/0:0) => TG(18:4(6Z,9Z,12Z,15Z)/20:5(5Z,8Z,11Z,14Z,17Z)/22:5(4Z,7Z,10Z,13Z,16Z)) + Coenzyme A; enzyme: Diacylglycerol O-acyltransferase 1 (Dgat1)

Linked pathways:
Glycolysis via Dihydroxyacetone phosphate

Proteins:
Diacylglycerol O-acyltransferase 1 (Dgat1, Q9Z2A7); Glycerol-3-phosphate acyltransferase 1, mitochondrial (Gpam, Q61586); Phosphatidate phosphatase LPIN1 (Lpin1, Q91ZP3); 1-acyl-sn-glycerol-3-phosphate acyltransferase beta (Agpat2, Q8K3K7); Glycerol-3-phosphate dehydrogenase [NAD(+)], cytoplasmic (Gpd1, P13707)

Metabolites:
Coenzyme A; DG(18:4(6Z,9Z,12Z,15Z)/20:5(5Z,8Z,11Z,14Z,17Z)/0:0); Dihydroxyacetone phosphate; Eicosapentaenoyl-CoA; Glycerol 3-phosphate; Hydrogen Ion; LPA(18:4(6Z,9Z,12Z,15Z)/0:0); NAD; NADH; Osbondoyl-CoA; PA(18:4(6Z,9Z,12Z,15Z)/20:5(5Z,8Z,11Z,14Z,17Z)); Phosphate; Stearidonoyl-CoA; TG(18:4(6Z,9Z,12Z,15Z)/20:5(5Z,8Z,11Z,14Z,17Z)/22:5(4Z,7Z,10Z,13Z,16Z)); Water

References:
PMID 8944226, PMID 3027100, PMID 3755721, PMID 3015943, PMID 11792863, PMID 11138012, PMID 16141072

Pathway: De Novo Triacylglycerol Biosynthesis TG(18:4(6Z,9Z,12Z,15Z)/20:5(5Z,8Z,11Z,14Z,17Z)/22:5(4Z,7Z,10Z,13Z,16Z)) (SMP0067384, PW068394)